Butanoate metabolism in Saccharomyces cerevisiae S288C
Subsystem of The Consensus Genome-Scale Metabolic Model of Yeast (hongzhonglu/digital_cell_course), a genome-scale metabolic model of Saccharomyces cerevisiae S288C. It holds 5 reactions and 5 genes.

1. acetaldehyde condensation, EC 4.1.1.-, 4.1.1.1, 4.1.1.43, 4.1.1.74
   2 acetaldehyde → (R)-acetoin  (cytoplasm)
   Genes: PDC6 [YGR087C] or PDC1 [YLR044C] or PDC5 [YLR134W]
   Evidence: PMID 12902239

2. (R)-Acetoin:NAD+ oxidoreductase, EC 1.1.1.303
   H+ + NADH + diacetyl → (R)-acetoin + NAD  (cytoplasm)
   Genes: BDH2 [YAL061W]
   Note: added after new annotation (PR #142) | rxnDirection curated (PR #227)

3. Probable diacetyl reductase [(R)-acetoin forming] 2 (EC 1.1.1.303)
   NAD [nucleus] + (R)-acetoin [nucleus] ⇌ H+ [cytoplasm] + diacetyl [nucleus] + NADH [nucleus]
   Genes: BDH2 [YAL061W]
   Note: added after new annotation (PR #142)

4. Acetoacetate:CoA ligase (AMP-forming), EC 6.2.1.16
   ATP + coenzyme A + acetoacetate → acetoacetyl-CoA + AMP + diphosphate  (cytoplasm)
   Note: added after the Biolog update (PR #149); rhea:16117;acetoacetate_C Source

5. meso-2,3-butanediol dehydrogenase, EC 1.1.1.-
   NAD + meso-2,3-butanediol ⇌ H+ + NADH + acetoin  (cytoplasm)
   Genes: BDH2 [YAL061W] or BDH1 [YAL060W]
   Note: New rxns from databases curation (PR #304)

Genes: PDC6, PDC1, PDC5, BDH2, BDH1